One subsystem of AGORA2 Enterococcus faecium 9930238 2, a genome-scale metabolic model of Enterococcus faecium 9930238 2, version 2.01: 8 reactions and 8 genes.

1. aspartate-semialdehyde dehydrogenase, EC 1.2.1.11
   L-Aspartate 4-semialdehyde + NADP+ + phosphate <=> 4-Phospho-L-aspartate + H+ + NADPH  (cytosol)
   Genes: 1157440.3.1155_2.peg

2. aspartate kinase, EC 2.7.2.4
   L-aspartate + ATP <=> 4-Phospho-L-aspartate + ADP  (cytosol)
   Genes: 1157440.3.1156.peg

3. glycine cleavage complex, EC 2.1.2.10
   S-Aminomethyldihydrolipoylprotein + 5,6,7,8-Tetrahydrofolate => Dihydrolipolprotein + 5,10-Methylenetetrahydrofolate + Ammonium  (cytosol)
   Genes: unknown gene and SGY_RS07930

4. glycine-cleavage complex, EC 1.8.1.4
   Dihydrolipolprotein + NAD+ => H+ + Lipoylprotein + NADH  (cytosol)
   Genes: (unknown gene and SGY_RS07930) or unknown genes and SGY_RS07930)

5. Glycine Hydroxymethyltransferase, Reversible, EC 2.1.2.1
   L-serine + 5,6,7,8-Tetrahydrofolate <=> Glycine + H2O + 5,10-Methylenetetrahydrofolate  (cytosol)
   Genes: 1157440.3.782.peg

6. glycine C-acetyltransferase, EC 2.3.1.29
   Acetyl-CoA + Glycine <=> L-2-amino-3-oxobutanoic acid + CoA  (cytosol)
   Genes: 1157440.3.2081_4.peg

7. 3-Phospho-D-glycerateNAD+ 2-oxidoreductase, EC 1.1.1.95
   3-Phospho-D-glycerate + NAD+ <=> 3-phosphonatooxypyruvate(3-) + H+ + NADH  (cytosol)
   Genes: 1157440.3.1059.peg or 1157440.3.743.peg

8. L-threonine dehydrogenase, EC 1.1.1.103
   NAD+ + L-threonine => L-2-amino-3-oxobutanoic acid + H+ + NADH  (cytosol)
   Genes: 1157440.3.2080.peg

Genes: 1157440.3.1155_2.peg, 1157440.3.1156.peg, SGY_RS07930, 1157440.3.782.peg, 1157440.3.2081_4.peg, 1157440.3.1059.peg, 1157440.3.743.peg, 1157440.3.2080.peg

Subsystem: Glycine, serine, alanine, and threonine metabolism